Lysine biosynthesis in Lacticaseibacillus paracasei
Subsystem of Lactobacillus paracasei strain LC-Ikematsu (Tjmoutinho/Lactobacillus), a genome-scale metabolic model of Lacticaseibacillus paracasei. It holds 8 reactions and 6 genes.
The model file names no subsystems; reactions are grouped by the subsystem or pathway that their identifiers have in BiGG, VMH, KEGG or MetaCyc, so a group may be only a fragment of its pathway.

1. Acetyl-L,L-diaminopimelate aminotransferase, EC 2.6.1.-
   2-Oxoglutarate + N-acetyl-LL-2,6-diaminopimelate <=> L-Glutamate + L-2-Acetamido-6-oxopimelate  (cytosol)
   Genes: 1597__SBML_DOT5SBML_DOT__peg_._1520 or 1597__SBML_DOT5SBML_DOT__peg_._2978

2. Acetyl-CoA:L-2,3,4,5-tetrahydrodipicolinate N2-acetyltransferase, EC 2.3.1.89
   H2O + Acetyl-CoA + tetrahydrodipicolinate <=> CoA + L-2-Acetamido-6-oxopimelate  (cytosol)
   Genes: 1597__SBML_DOT5SBML_DOT__peg_._2595

3. N6-Acetyl-LL-2,6-diaminoheptanedioate amidohydrolase, EC 3.5.1.47
   H2O + N-acetyl-LL-2,6-diaminopimelate <=> Acetate + LL-2,6-Diaminopimelate  (cytosol)
   Genes: 1597__SBML_DOT5SBML_DOT__peg_._2596

4. LL-2,6-Diaminoheptanedioate 2-epimerase, EC 5.1.1.7
   LL-2,6-Diaminopimelate <=> meso-2,6-Diaminopimelate  (cytosol)
   Genes: 1597__SBML_DOT5SBML_DOT__peg_._2592

5. meso-2,6-diaminoheptanedioate carboxy-lyase (L-lysine-forming), EC 4.1.1.20
   H+ + meso-2,6-Diaminopimelate <=> CO2 + L-Lysine  (cytosol)
   Genes: 1597__SBML_DOT5SBML_DOT__peg_._2594

6. UDP-N-acetylmuramoyl-L-alanyl-D-glutamate:(L)-meso-2,6-diaminoheptanedioate gamma-ligase (ADP-forming), EC 6.3.2.13
   ATP + meso-2,6-Diaminopimelate + UDP-N-acetylmuramoyl-L-alanyl-D-glutamate => ADP + Phosphate + H+ + UDP-N-acetylmuramoyl-L-alanyl-D-gamma-glutamyl-meso-2-6-diaminopimelate  (cytosol)

7. UDP-N-acetylmuramoyl-L-alanyl-D-glutamyl-meso-2,6-diaminoheptanedioate:D-alanyl-D-alanine ligase(ADP-forming), EC 6.3.2.10, 6.3.2.15
   ATP + Ala-Ala + UDP-N-acetylmuramoyl-L-alanyl-D-gamma-glutamyl-meso-2-6-diaminopimelate => ADP + Phosphate + H+ + UDP-N-acetylmuramoyl-L-alanyl-D-glutamyl-6-carboxy-L-lysyl-D-alanyl- D-alanine  (cytosol)

8. rxn03012, EC 3.5.99.-
   L-2-Amino-6-oxopimelate => H2O + H+ + tetrahydrodipicolinate  (cytosol)